Fructose and mannose metabolism in Escherichia coli KTE176
Subsystem of AGORA2 Escherichia coli KTE176, a genome-scale metabolic model of Escherichia coli KTE176, version 2.01. It holds 29 reactions and 56 genes.

reaction | equation | compartment | EC | gene rule | PMID
AMPGPH: alpha-D-mannosyl-3-phosphoglycerate phosphohydrolase | 2-(alpha-D-Mannosyl)-3-phosphoglycerate + H2O <=> H+ + 2(alpha-D-Mannosyl)-D-glycerate + phosphate | cytosol | - | WP_000213425.1 | -
DF2PP: D-Fructose 2-phosphate phosphatase | beta-D-Fructose 2-phosphate + H2O <=> D-Fructose + H+ + phosphate | cytosol | - | WP_001298457.1 | -
HEX7: Hexokinase (D-Fructose:ATP) | ATP + D-Fructose => ADP + D-Fructose 6-phosphate + H+ | cytosol | 2.7.1.1, 2.7.1.4 | - | -
ADP1P: ADP:D-fructose-6-phosphate 1-phosphotransferase | ADP + D-Fructose 6-phosphate <=> AMP + D-Fructose 1,6-bisphosphate + H+ | cytosol | - | WP_001363089.1 or WKS_RS04405 or WP_001361088.1 | -
M1PD: mannitol-1-phosphate 5-dehydrogenase | D-Mannitol 1-phosphate + NAD+ <=> D-Fructose 6-phosphate + H+ + NADH | cytosol | 1.1.1.17 | (WP_071526771.1 or WP_001363068.1 or WP_071525581.1 or WKS_RS05200) or (WP_071525581.1 or WP_001363068.1 or WP_071526771.1 or WKS_RS05200) | -
MAN6PI: Mannose-6-Phosphate Isomerase | D-Mannose 6-phosphate <=> D-Fructose 6-phosphate | cytosol | 5.3.1.8 | WKS_RS15500 or WKS_RS13170 or WP_001170646.1 | -
SBTPD: sorbitol-6-phosphate dehydrogenase | NAD+ + D-Sorbitol 6-phosphate <=> D-Fructose 6-phosphate + H+ + NADH | cytosol | 1.1.1.140 | (WKS_RS10170 or WP_001195435.1 or WKS_RS02805) or (WKS_RS10170 or WKS_RS02805 or WP_001195435.1) | -
KHK: Ketohexokinase | ATP + D-Fructose => ADP + D-Fructose 1-phosphate + H+ | cytosol | 2.7.1.3 | WKS_RS03055 | -
FBA2: D-Fructose 1-Phosphate D-Glyceraldehyde-3-Phosphate-Lyase | D-Fructose 1-phosphate <=> Dihydroxyacetone phosphate + D-Glyceraldehyde | cytosol | 4.1.2.13 | WKS_RS09055 or WP_000440772.1 | -
FCLPA: L-fuculose 1-phosphate aldolase | L-Fuculose 1-phosphate <=> Dihydroxyacetone phosphate + (S)-lactaldehyde | cytosol | 4.1.2.17 | WKS_RS09705 or WKS_RS07635 | -
RMPA: Rhamnulose-1-phosphate aldolase | L-Rhamnulose 1-phosphate <=> Dihydroxyacetone phosphate + (S)-lactaldehyde | cytosol | 4.1.2.19 | WP_001179744.1 or WKS_RS03625 | -
TRIOK: Triokinase | ATP + D-Glyceraldehyde => ADP + Glyceraldehyde 3-phosphate + H+ | cytosol | 2.7.1.28 | WP_001331490.1 or WKS_RS20485 | -
XYLI2: xylose isomerase | D-glucose <=> D-Fructose | cytosol | 5.3.1.5 | (WKS_RS05345 or WP_001149592.1) or (WP_000789981.1 or WKS_RS02780) | -
ETLPT: ATP:erythritol 4-phosphotransferase | ATP + Erythritol <=> ADP + D-Erythritol 4-phosphate | cytosol | - | WP_000136788.1 or WKS_RS03315 | -
FBP26: Fructose-2, 6-Bisphosphate 2-Phosphatase | beta-D-fructofuranose 2,6-bisphosphate(4-) + H2O => D-Fructose 6-phosphate + phosphate | cytosol | 3.1.3.46 | WKS_RS03230 or WKS_RS20655 or WKS_RS03235 or WKS_RS03220 | -
FCI: L-fucose isomerase | L-fucose <=> L-fuculose | cytosol | 5.3.1.25 | WP_000724161.1 or WKS_RS09695 | -
FCLK: L-fuculokinase | ATP + L-fuculose => ADP + L-Fuculose 1-phosphate + H+ | cytosol | 2.7.1.51 | (WKS_RS09690 or WP_000808350.1) or WP_001171671.1 | -
FK: Fucokinase | ATP + L-fucose => ADP + L-Fucose 1-phosphate + H+ | cytosol | 2.7.1.52 | WKS_RS12590 or WP_000091263.1 | -
HEX4: Hexokinase (D-Mannose:ATP) | ATP + D-Mannose => ADP + H+ + D-Mannose 6-phosphate | cytosol | 2.7.1.1, 2.7.1.7 | - | -
PMANM: Phosphomannomutase | D-Mannose 1-phosphate <=> D-Mannose 6-phosphate | cytosol | 5.4.2.8 | WKS_RS13175 | -
MAN1PT2: Mannose-1-Phosphate Guanylyltransferase (GDP) | GDP + H+ + D-Mannose 1-phosphate => GDP-alpha-D-mannose(2-) + phosphate | cytosol | 2.7.7.22 | WKS_RS13170 or WKS_RS13170 | -
GMAND: GDP-D-Mannose Dehydratase | GDP-alpha-D-mannose(2-) => GDP-4-dehydro-6-deoxy-alpha-D-mannose(2-) + H2O | cytosol | 4.2.1.47 | WKS_RS13150 or WP_000048190.1 | -
GFUCS: GDP-L-Fucose Synthase | GDP-4-dehydro-6-deoxy-alpha-D-mannose(2-) + H+ + NADPH => GDP-L-fucose(2-) + NADP+ | cytosol | 1.1.1.271 | WKS_RS13155 | -
MANA4: Alpha-galactosidase (EC 3.2.1.22) | H2O + mannotriose (beta-1,4) <=> D-Galactose + Melibiose | cytosol | 3.2.1.22 | WKS_RS02205 | -
MNLP: mannitol 1 phosphatase | H2O + D-Mannitol 1-phosphate => D-Mannitol + phosphate | cytosol | - | WKS_RS18455 | -
RMI: L-rhamnose isomerase | L-Rhamnose <=> L-Rhamnulose | cytosol | 5.3.1.14 | (WP_001298699.1 or WKS_RS03620) or (WKS_RS03620 or WP_001298699.1) | -
RMK: rhamnulokinase | ATP + L-Rhamnulose => ADP + H+ + L-Rhamnulose 1-phosphate | cytosol | 2.7.1.5 | WP_000144110.1 or WKS_RS03615 | -
SCALDOR: salicylaldehyde:NAD+ oxidoreductase | H2O + NAD+ + Salicylaldehyde <=> 2 H+ + NADH + Salicylic acid, o-Hydroxybenzoic acid | cytosol | - | WP_000799949.1 or WKS_RS06150 or WP_001289178.1 | -
SRBL1PR: L-sorbose 1-phosphate reductase | NADPH + L-Sorbose 1-phosphate <=> NADP+ + D-Sorbitol 6-phosphate | cytosol | 1.1.1.- | WKS_RS02830 or WP_000853190.1 | -